Cardiolipin Biosynthesis CL(14:1(9Z)/16:1(9Z)/16:1(9Z)/20:1(11Z)) (SMP0010348, PW011206)

Organism: Saccharomyces cerevisiae
Category: Metabolic

Description:
The biosynthesis of cardiolipin (CL) begins in the endoplasmic reticulum. Glycerone phosphate interacts with an NADPH resulting in the release of NADP and glycerol 3-phosphate. Glycerol 3-phosphate reacts with glycerol-3-phosphate O-acyltransferase resulting in the release of 1-acyl-sn-glycerol 3-phosphate (lysophosphatidic acid or LysoPA). The resulting compound reacts with an acyl-CoA via lysophosphatidate acyltransferase, resulting in the release of a phosphatidic acid (PA or 1,2-diacyl-sn-glycerol 3-phosphate). Phosphatidic acid is transported to the mitochondrial outer membrane. Once in, it gets transported into the mitochondrial inner membrane. The phosphatidic acid reacts with cytidine triphosphate through a phosphatidate cytidyltransferase resulting in the release of a CDP-diacylglycerol (CDP-DG). The resulting compound reacts with a glycerol 3-phosphate through a CDP-diacylglycerol-glycerol-3-phosphate 3-phosphatidyltransferase resulting in the release of cytidine monophosphate and phosphatidylglycerophosphate (PGP). PGP reacts with phosphatidylglycerophosphatase GEP4 resulting in the release of phosphatidylglycerol (PG). PG reacts with a CDP-DG through a cardiolipin synthase resulting in the release of CL and cytidine monophosphate. Cardiolipin remodelling begins with the removal of an acyl chain to form 1-monolysocardiolipin (1-MLCL) via the lipase Cld1p. This is followed by the enzyme Taz1p transferring an acyl chain from a phospholipid (e.g. phosphatidylcholine) to reform cardiolipin.

Steps:
1. Hydrogen Ion + Glycerone phosphate + NADPH => NADP + Glycerol 3-phosphate
2. (2E)-Hexadecenoyl-CoA + Glycerol 3-phosphate => Coenzyme A + 1-palmitoylglycerol 3-phosphate; catalyst: Glycerol-3-phosphate O-acyltransferase (GPT2, SCT1)
3. Palmityl-CoA + 1-palmitoylglycerol 3-phosphate => Coenzyme A + PA(14:1(9Z)/16:1(9Z)); catalyst: oleoyl-CoA: lysophosphatidate acyltransferase (LOA1, ALE1, TGL4, SLC1, TGL5)
4. Transport: PA(14:1(9Z)/16:1(9Z)) [Mitochondrial Outer Membrane] => PA(14:1(9Z)/16:1(9Z)) [Inner Membrane]; transporter: Ups1/Mdm35p heterodimer (UPS1, MDM35)
5. Transport: PA(14:1(9Z)/16:1(9Z)) [Endoplasmic Reticulum] => PA(14:1(9Z)/16:1(9Z)) [Mitochondrial Outer Membrane]; transporter: ERMES COMPLEX (MMM1, MDM12, MDM10, MDM34)
6. PA(14:1(9Z)/16:1(9Z)) + Cytidine triphosphate + Hydrogen Ion => CDP-DG(14:1(9Z)/16:1(9Z)) + Pyrophosphate; catalyst: Phosphatidate cytidylyltransferase (CDS1, TAM41); EC 2.7.7.41
7. CDP-DG(14:1(9Z)/16:1(9Z)) + Glycerol 3-phosphate => PGP(14:1(9Z)/16:1(9Z)) + Cytidine monophosphate + Hydrogen Ion; catalyst: CDP-diacylglycerol--glycerol-3-phosphate 3-phosphatidyltransferase (PGS1); EC 2.7.8.5
8. PGP(14:1(9Z)/16:1(9Z)) + Water => PG(14:1(9Z)/16:1(9Z)) + Phosphate; catalyst: Phosphatidylglycerophosphatase GEP4, mitochondrial (GEP4); EC 3.1.3.27
9. PG(14:1(9Z)/16:1(9Z)) + CDP-DG(16:1(9Z)/20:1(11Z)) => Cytidine monophosphate + Hydrogen Ion + CL(14:1(9Z)/16:1(9Z)/16:1(9Z)/20:1(11Z)); catalyst: Cardiolipin synthase (CMP-forming) (CRD1); EC 2.7.8.41
10. CL(14:1(9Z)/16:1(9Z)/16:1(9Z)/20:1(11Z)) => CL(14:1(9Z)/16:1(9Z)/16:1(9Z)/20:1(11Z)) (the change is not specified)
11. CL(14:1(9Z)/16:1(9Z)/16:1(9Z)/20:1(11Z)) => 1-MLCL(0:0/16:0/16:0/16:0); catalyst: lipase Cldp1 (CENPK1137D_3078)
12. 1-MLCL(0:0/16:0/16:0/16:0) => 2-MLCL(16:0/16:0/16:0/0:0)
13. 2-MLCL(16:0/16:0/16:0/0:0) => 2-MLCL(16:0/16:0/16:0/0:0) (the change is not specified)
14. 2-MLCL(16:0/16:0/16:0/0:0) => CL(14:1(9Z)/16:1(9Z)/16:1(9Z)/20:1(11Z)); catalyst: transacylase Taz1p (CENPK1137D_1833)

Proteins:
Glycerol-3-phosphate O-acyltransferase 2 (GPT2, P36148); Glycerol-3-phosphate O-acyltransferase 1 (SCT1, P32784); acyl-CoA:lyso-phospholipid acyltransferase (ALE1, Q08548); Probable 1-acyl-sn-glycerol-3-phosphate acyltransferase (SLC1, P33333); Lipase 4 (TGL4, P36165); Lysophosphatidic acid:oleoyl-CoA acyltransferase 1 (LOA1, Q06508); Lipase 5 (TGL5, Q12043); CDP-diacylglycerol--glycerol-3-phosphate 3-phosphatidyltransferase (PGS1, P25578); Phosphatidate cytidylyltransferase, mitochondrial (TAM41, P53230); Phosphatidylglycerophosphatase GEP4, mitochondrial (GEP4, P38812); Protein UPS1, mitochondrial (UPS1, Q05776); Mitochondrial distribution and morphology protein 34 (MDM34, P53083); Phosphatidate cytidylyltransferase (CDS1, P38221); Mitochondrial distribution and morphology protein 35 (MDM35, O60200); Maintenance of mitochondrial morphology protein 1 (MMM1, P41800); Mitochondrial distribution and morphology protein 10 (MDM10, P18409); Mitochondrial distribution and morphology protein 12 (MDM12, Q92328); Cardiolipin synthase (CMP-forming) (CRD1, Q07560); lipase Cldp1 (CENPK1137D_3078, N1P9W4); transacylase Taz1p (CENPK1137D_1833, N1NWI7)

Metabolites:
(2E)-Hexadecenoyl-CoA; 1-MLCL(0:0/16:0/16:0/16:0); 1-palmitoylglycerol 3-phosphate; 2-MLCL(16:0/16:0/16:0/0:0); CDP-DG(14:1(9Z)/16:1(9Z)); CDP-DG(16:1(9Z)/20:1(11Z)); CL(14:1(9Z)/16:1(9Z)/16:1(9Z)/20:1(11Z)); Coenzyme A; Cytidine monophosphate; Cytidine triphosphate; Glycerol 3-phosphate; Glycerone phosphate; Hydrogen Ion; NADP; NADPH; PA(14:1(9Z)/16:1(9Z)); PG(14:1(9Z)/16:1(9Z)); PGP(14:1(9Z)/16:1(9Z)); Palmityl-CoA; Phosphate; Pyrophosphate; Water